Path2Models BMID000000140470: D-Alanine metabolism
Organism: Shewanella loihica (strain ATCC BAA-1088 / PV-4)
2 reactions and 4 genes.
The model assigns no subsystems; reactions are grouped by the KEGG pathway of their KEGG reaction, so a group may be only a fragment of its pathway. Arrows are two-way because the pipeline did not curate directions.

1. D-alanine:D-alanine ligase (ADP-forming) (MNXR614_i), EC 6.3.2.4
   H(+) + D-alanyl-D-alanine + ADP + phosphate <=> 2 D-alanine zwitterion + ATP  (intracellular)
   Genes: Shew_2133 or MetaCyc_GHQJ_2213_MONOMER
   KEGG R01150

2. alanine racemase (MNXR626_i), EC 5.1.1.1
   D-alanine zwitterion <=> L-alanine zwitterion  (intracellular)
   Genes: Shew_3277 or MetaCyc_GHQJ_3384_MONOMER
   KEGG R00401